Purine metabolism - Nostoc sp. PCC 7120
KEGG pathway ana00230
Organism: Nostoc sp. PCC 7120 (Prokaryotes > Bacteria > Cyanobacteriota > Nostoc)
Genes are placed on KEGG's reference pathway by orthology. The organism may not use every step.
Class: Metabolism > Nucleotide metabolism

[De novo purine biosynthesis, PRPP + glutamine => IMP (module M00048, complete in this genome)]
(1) 5-Phospho-alpha-D-ribose 1-diphosphate + L-Glutamine => 5-Phosphoribosylamine. 5-Phosphoribosylamine + Diphosphate + L-Glutamate <=> L-Glutamine + 5-Phospho-alpha-D-ribose 1-diphosphate + H2O (R01072, EC 2.4.2.14). Catalysed by amidophosphoribosyltransferase: all3651.
(2) 5-Phosphoribosylamine => 5'-Phosphoribosylglycinamide. ATP + 5-Phosphoribosylamine + Glycine <=> ADP + Orthophosphate + 5'-Phosphoribosylglycinamide (R04144, EC 6.3.4.13). Catalysed by phosphoribosylamine---glycine ligase: alr3510.
(3) 5'-Phosphoribosylglycinamide => 5'-Phosphoribosyl-N-formylglycinamide. 10-Formyltetrahydrofolate + 5'-Phosphoribosylglycinamide <=> Tetrahydrofolate + 5'-Phosphoribosyl-N-formylglycinamide (R04325, EC 2.1.2.2). Catalysed by phosphoribosylglycinamide formyltransferase 1: all0788. Alternatively: Formate + ATP + 5'-Phosphoribosylglycinamide <=> ADP + Orthophosphate + 5'-Phosphoribosyl-N-formylglycinamide (R06974, EC 6.3.1.21). Catalysed by phosphoribosylglycinamide formyltransferase 2: alr1299.
(4) 5'-Phosphoribosyl-N-formylglycinamide => 2-(Formamido)-N1-(5'-phosphoribosyl)acetamidine. ATP + 5'-Phosphoribosyl-N-formylglycinamide + L-Glutamine + H2O <=> ADP + Orthophosphate + 2-(Formamido)-N1-(5'-phosphoribosyl)acetamidine + L-Glutamate (R04463, EC 6.3.5.3). Catalysed by phosphoribosylformylglycinamidine synthase subunit PurS: asr2474; phosphoribosylformylglycinamidine synthase subunit PurQ / glutaminase: alr2475; phosphoribosylformylglycinamidine synthase subunit PurL: all3652.
(5) 2-(Formamido)-N1-(5'-phosphoribosyl)acetamidine => Aminoimidazole ribotide. ATP + 2-(Formamido)-N1-(5'-phosphoribosyl)acetamidine <=> ADP + Orthophosphate + Aminoimidazole ribotide (R04208, EC 6.3.3.1). Catalysed by phosphoribosylformylglycinamidine cyclo-ligase: alr3525.
(6) Aminoimidazole ribotide => 5-Carboxyamino-1-(5-phospho-D-ribosyl)imidazole. ATP + Aminoimidazole ribotide + HCO3- <=> ADP + Orthophosphate + 5-Carboxyamino-1-(5-phospho-D-ribosyl)imidazole (R07404, EC 6.3.4.18). Catalysed by 5-(carboxyamino)imidazole ribonucleotide synthase: alr2742.
(7) 5-Carboxyamino-1-(5-phospho-D-ribosyl)imidazole <=> 1-(5-Phospho-D-ribosyl)-5-amino-4-imidazolecarboxylate (R07405, EC 5.4.99.18). Catalysed by 5-(carboxyamino)imidazole ribonucleotide mutase: purK (alr0989).
(8) 1-(5-Phospho-D-ribosyl)-5-amino-4-imidazolecarboxylate <=> 1-(5'-Phosphoribosyl)-5-amino-4-(N-succinocarboxamide)-imidazole. ATP + 1-(5-Phospho-D-ribosyl)-5-amino-4-imidazolecarboxylate + L-Aspartate <=> ADP + Orthophosphate + 1-(5'-Phosphoribosyl)-5-amino-4-(N-succinocarboxamide)-imidazole (R04591, EC 6.3.2.6). Catalysed by phosphoribosylaminoimidazole-succinocarboxamide synthase: purC (alr2268).
(9) 1-(5'-Phosphoribosyl)-5-amino-4-(N-succinocarboxamide)-imidazole <=> 1-(5'-Phosphoribosyl)-5-amino-4-imidazolecarboxamide. 1-(5'-Phosphoribosyl)-5-amino-4-(N-succinocarboxamide)-imidazole <=> Fumarate + 1-(5'-Phosphoribosyl)-5-amino-4-imidazolecarboxamide (R04559, EC 4.3.2.2). Catalysed by adenylosuccinate lyase: alr3395.
(10) 1-(5'-Phosphoribosyl)-5-amino-4-imidazolecarboxamide => 1-(5'-Phosphoribosyl)-5-formamido-4-imidazolecarboxamide. 10-Formyltetrahydrofolate + 1-(5'-Phosphoribosyl)-5-amino-4-imidazolecarboxamide <=> Tetrahydrofolate + 1-(5'-Phosphoribosyl)-5-formamido-4-imidazolecarboxamide (R04560, EC 2.1.2.3). Catalysed by phosphoribosylaminoimidazolecarboxamide formyltransferase / IMP cyclohydrolase: purH (all3093).
(11) 1-(5'-Phosphoribosyl)-5-formamido-4-imidazolecarboxamide <=> IMP. IMP + H2O <=> 1-(5'-Phosphoribosyl)-5-formamido-4-imidazolecarboxamide (R01127, EC 3.5.4.10). Catalysed by phosphoribosylaminoimidazolecarboxamide formyltransferase / IMP cyclohydrolase: purH.

[Guanine ribonucleotide biosynthesis, IMP => GDP,GTP (module M00050, complete in this genome)]
(1) IMP => Xanthosine 5'-phosphate. IMP + NAD+ + H2O <=> Xanthosine 5'-phosphate + NADH + H+ (R01130, EC 1.1.1.205). Catalysed by IMP dehydrogenase: alr0051.
(2) Xanthosine 5'-phosphate => GMP. ATP + Xanthosine 5'-phosphate + Ammonia <=> AMP + Diphosphate + GMP (R01230, EC 6.3.5.2). Catalysed by GMP synthase (glutamine-hydrolysing): all2846. Alternatively: ATP + Xanthosine 5'-phosphate + L-Glutamine + H2O <=> AMP + Diphosphate + GMP + L-Glutamate (R01231, EC 6.3.5.2). Catalysed by GMP synthase (glutamine-hydrolysing): all2846.
(3) GMP <=> GDP. ATP + GMP <=> ADP + GDP (R00332, EC 2.7.4.8). Catalysed by guanylate kinase: alr0106.
(4) GDP <=> GTP. ATP + GDP <=> ADP + GTP (R00330, EC 2.7.4.6). Catalysed by nucleoside-diphosphate kinase: alr3402.

[Adenine ribonucleotide biosynthesis, IMP => ADP,ATP (module M00049, complete in this genome)]
(1) IMP => N6-(1,2-Dicarboxyethyl)-AMP. GTP + IMP + L-Aspartate <=> GDP + Orthophosphate + N6-(1,2-Dicarboxyethyl)-AMP (R01135, EC 6.3.4.4). Catalysed by adenylosuccinate synthase: alr4784.
(2) N6-(1,2-Dicarboxyethyl)-AMP => AMP. N6-(1,2-Dicarboxyethyl)-AMP <=> Fumarate + AMP (R01083, EC 4.3.2.2). Catalysed by adenylosuccinate lyase: alr3395.
(3) AMP <=> ADP. ATP + AMP <=> 2 ADP (R00127, EC 2.7.4.3). Catalysed by adenylate kinase: all4196, alr0068.
(4) ADP <=> ATP. ATP + NDP <=> ADP + Nucleoside triphosphate (R00331, EC 2.7.4.6). Catalysed by nucleoside-diphosphate kinase: alr3402.

[Adenine ribonucleotide degradation, AMP => Urate (module M00958, partly present)]
(1) AMP => IMP. Reaction R00181. No gene is listed for this step.
(2) IMP => Inosine. IMP + H2O <=> Inosine + Orthophosphate (R01126, EC 3.1.3.5). Catalysed by 5'/3'-nucleotidase: alr3139, alr4846.
(3) From the substrate of step 1: AMP => Adenosine. AMP + H2O <=> Adenosine + Orthophosphate (R00183, EC 3.1.3.5). Catalysed by 5'/3'-nucleotidase: alr3139, alr4846.
(4) Adenosine => Inosine. Adenosine + H2O <=> Inosine + Ammonia (R01560, EC 3.5.4.4). Catalysed by adenosine deaminase: all4418; purine-nucleoside/S-methyl-5'-thioadenosine phosphorylase / adenosine deaminase: all5255.
(5) Inosine <=> Hypoxanthine. Inosine + Orthophosphate <=> Hypoxanthine + alpha-D-Ribose 1-phosphate (R01863, EC 2.4.2.1). Catalysed by purine-nucleoside/S-methyl-5'-thioadenosine phosphorylase / adenosine deaminase: all5255.
(6) Hypoxanthine => Xanthine. Reaction R01768 or R01769. No gene is listed for this step.
(7) Xanthine => Urate. Reaction R02103 or R02107. No gene is listed for this step.

[Guanine ribonucleotide degradation, GMP => Urate (module M00959, partly present)]
(1) GMP => Guanosine. GMP + H2O <=> Guanosine + Orthophosphate (R01227, EC 3.1.3.5). Catalysed by 5'/3'-nucleotidase: alr3139, alr4846.
(2) Guanosine <=> Guanine. Guanosine + Orthophosphate <=> Guanine + alpha-D-Ribose 1-phosphate (R02147, EC 2.4.2.1). Catalysed by purine-nucleoside/S-methyl-5'-thioadenosine phosphorylase / adenosine deaminase: all5255.
(3) Guanine => Xanthine. Reaction R01676. No gene is listed for this step.
(4) Xanthine => Urate. Reaction R02103 or R02107. No gene is listed for this step.

[Further reactions]
* (S)-Allantoin <=> Allantoate. (S)-Allantoin + H2O <=> Allantoate (R02425, EC 3.5.2.5). Catalysed by allantoinase: alr5010.
* D-Ribose 5-phosphate => 5-Phospho-alpha-D-ribose 1-diphosphate. ATP + D-Ribose 5-phosphate <=> AMP + 5-Phospho-alpha-D-ribose 1-diphosphate (R01049, EC 2.7.6.1). Catalysed by ribose-phosphate pyrophosphokinase: alr4670.
* 1-(5'-Phosphoribosyl)-5-amino-4-imidazolecarboxamide <=> 5-Amino-4-imidazolecarboxyamide. 1-(5'-Phosphoribosyl)-5-amino-4-imidazolecarboxamide + Diphosphate <=> 5-Amino-4-imidazolecarboxyamide + 5-Phospho-alpha-D-ribose 1-diphosphate (R04378, EC 2.4.2.7). Catalysed by adenine phosphoribosyltransferase: alr4582.
* dAMP <=> dADP. ATP + dAMP <=> ADP + dADP (R01547, EC 2.7.4.3). Catalysed by adenylate kinase: all4196, alr0068.
* dADP <=> dATP. ATP + dADP <=> ADP + dATP (R01137, EC 2.7.4.6). Catalysed by nucleoside-diphosphate kinase: alr3402.
* dAMP <=> Deoxyadenosine. dAMP + H2O <=> Deoxyadenosine + Orthophosphate (R02088, EC 3.1.3.5). Catalysed by 5'/3'-nucleotidase: alr3139, alr4846.
* Deoxyadenosine => Deoxyinosine. Deoxyadenosine + H2O <=> Deoxyinosine + Ammonia (R02556, EC 3.5.4.4). Catalysed by adenosine deaminase: all4418.
* AMP <=> Adenine. AMP + Diphosphate <=> Adenine + 5-Phospho-alpha-D-ribose 1-diphosphate (R00190, EC 2.4.2.7). Catalysed by adenine phosphoribosyltransferase: alr4582.
* Adenosine <=> Adenine. Adenosine + Orthophosphate <=> Adenine + alpha-D-Ribose 1-phosphate (R01561, EC 2.4.2.1). Catalysed by purine-nucleoside/S-methyl-5'-thioadenosine phosphorylase / adenosine deaminase: all5255.
* Xanthosine 5'-phosphate => Xanthosine. Xanthosine 5'-phosphate + H2O <=> Xanthosine + Orthophosphate (R02719, EC 3.1.3.5). Catalysed by 5'/3'-nucleotidase: alr3139, alr4846.
* Urea => HCO3- + Ammonia. Urea + 2 H2O <=> HCO3- + 2 Ammonia (R13420, EC 3.5.1.5). Catalysed by urease subunit alpha: alr3670; urease subunit beta: alr3668; urease subunit gamma: alr3667.
* ADP => P1,P4-Bis(5'-adenosyl)tetraphosphate. ADP + ATP <=> Orthophosphate + P1,P4-Bis(5'-adenosyl)tetraphosphate (R00126, EC 2.7.7.53). Catalysed by sulfate adenylyltransferase (ADP) / ATP adenylyltransferase: alr4466.
* ATP => 3',5'-Cyclic AMP. ATP <=> 3',5'-Cyclic AMP + Diphosphate (R00089, EC 4.6.1.1). Catalysed by adenylate cyclase: cyaD (all0743), cyaA (all1118), cyaB2 (all1904), cyaB1 (alr2266).
* 3',5'-Cyclic AMP => AMP. 3',5'-Cyclic AMP + H2O <=> AMP (R00191, EC 3.1.4.53). Catalysed by 3',5'-cyclic-AMP phosphodiesterase: alr5338.
* ATP => dATP. dATP + Thioredoxin disulfide + H2O <=> ATP + Thioredoxin (R02014, EC 1.17.4.2). Catalysed by ribonucleotide reductase, class II: all4035.
* dGDP <=> dGTP. ATP + dGDP <=> ADP + dGTP (R01857, EC 2.7.4.6). Catalysed by nucleoside-diphosphate kinase: alr3402.
* dGTP => dGMP. dGTP + H2O <=> dGMP + Diphosphate (R01855, EC 3.6.1.-). Catalysed by XTP/dITP diphosphohydrolase: all5088.
* dGMP <=> Deoxyguanosine. dGMP + H2O <=> Deoxyguanosine + Orthophosphate (R01968, EC 3.1.3.5). Catalysed by 5'/3'-nucleotidase: alr3139, alr4846.
* dGMP <=> dGDP. ATP + dGMP <=> ADP + dGDP (R02090, EC 2.7.4.8). Catalysed by guanylate kinase: alr0106.
* N6-Succino-2-amino-2'-deoxyadenylate => dZMP. N6-Succino-2-amino-2'-deoxyadenylate <=> dZMP + Fumarate (R12851, EC 4.3.2.2). Catalysed by adenylosuccinate lyase: alr3395.
* dZMP => dZDP. dZMP + ATP <=> dZDP + ADP (R12852, EC 2.7.4.8). Catalysed by guanylate kinase: alr0106.
* dZDP => dZTP. dZDP + ATP <=> dZTP + ADP (R12853, EC 2.7.4.6). Catalysed by nucleoside-diphosphate kinase: alr3402.
* GTP => Guanosine 3'-diphosphate 5'-triphosphate. ATP + GTP <=> AMP + Guanosine 3'-diphosphate 5'-triphosphate (R00429, EC 2.7.6.5). Catalysed by GTP diphosphokinase / guanosine-3',5'-bis(diphosphate) 3'-diphosphatase: all1549.
* Guanosine 3'-diphosphate 5'-triphosphate <=> Guanosine 3',5'-bis(diphosphate). Guanosine 3'-diphosphate 5'-triphosphate + H2O <=> Guanosine 3',5'-bis(diphosphate) + Orthophosphate (R03409, EC 3.6.1.11, 3.6.1.40). Catalysed by exopolyphosphatase / guanosine-5'-triphosphate,3'-diphosphate pyrophosphatase: all3552.
* Guanosine 3',5'-bis(diphosphate) <=> GDP. Guanosine 3',5'-bis(diphosphate) + H2O <=> GDP + Diphosphate (R00336, EC 3.1.7.2). Catalysed by GTP diphosphokinase / guanosine-3',5'-bis(diphosphate) 3'-diphosphatase: all1549.
* GTP => 3',5'-Cyclic GMP. GTP <=> 3',5'-Cyclic GMP + Diphosphate (R00434, EC 4.6.1.1). Catalysed by adenylate cyclase: cyaD, cyaA, cyaB2, cyaB1.
* GTP => dGTP. dGTP + Thioredoxin disulfide + H2O <=> GTP + Thioredoxin (R02020, EC 1.17.4.2). Catalysed by ribonucleotide reductase, class II: all4035.
* IDP <=> ITP. ATP + IDP <=> ADP + ITP (R00722, EC 2.7.4.6). Catalysed by nucleoside-diphosphate kinase: alr3402.
* ITP => IMP. ITP + H2O <=> IMP + Diphosphate (R00720, EC 3.6.1.66). Catalysed by XTP/dITP diphosphohydrolase: all5088.
* ADP-ribose => D-Ribose 5-phosphate. ADP-ribose + H2O <=> AMP + D-Ribose 5-phosphate (R01054, EC 3.6.1.13, 3.6.1.-). Catalysed by ADP-ribose diphosphatase: alr2954, alr3533.
* XTP => Xanthosine 5'-phosphate. XTP + H2O <=> Xanthosine 5'-phosphate + Diphosphate (R02720, EC 3.6.1.66). Catalysed by XTP/dITP diphosphohydrolase: all5088.
* dIDP <=> dITP. ATP + dIDP <=> ADP + dITP (R03530, EC 2.7.4.6). Catalysed by nucleoside-diphosphate kinase: alr3402.
* dITP => 2'-Deoxyinosine 5'-phosphate. dITP + H2O <=> 2'-Deoxyinosine 5'-phosphate + Diphosphate (R03531, EC 3.6.1.66). Catalysed by XTP/dITP diphosphohydrolase: all5088.
* 3'-AMP => Adenosine. 3'-AMP + H2O <=> Adenosine + Orthophosphate (R01562, EC 3.1.3.6). Catalysed by 5'/3'-nucleotidase: alr3139, alr4846.
* Guanosine 3'-phosphate => Guanosine. Guanosine 3'-phosphate + H2O <=> Guanosine + Orthophosphate (R02148, EC 3.1.3.6). Catalysed by 5'/3'-nucleotidase: alr3139, alr4846.
* Sulfate => Adenylyl sulfate. ATP + Sulfate <=> Diphosphate + Adenylyl sulfate (R00529, EC 2.7.7.4). Catalysed by sulfate adenylyltransferase: all5138.
* Adenylyl sulfate => P1,P4-Bis(5'-adenosyl)tetraphosphate. Adenylyl sulfate + ATP <=> Sulfate + P1,P4-Bis(5'-adenosyl)tetraphosphate (R01618, EC 2.7.7.53). Catalysed by sulfate adenylyltransferase (ADP) / ATP adenylyltransferase: alr4466.

[Other genes on the map]
* all4694: hypothetical protein

[Modules complete in this genome]
* De novo purine biosynthesis, PRPP + glutamine => IMP (M00048)
* Adenine ribonucleotide biosynthesis, IMP => ADP,ATP (M00049)
* Guanine ribonucleotide biosynthesis, IMP => GDP,GTP (M00050)
* PRPP biosynthesis, ribose-5P => PRPP (M00005)
